Glyoxylate Metabolism in Escherichia coli str. K-12 substr. MG1655
Subsystem of eciML1515-basic (HanhanXioyoge/ECOMAP), a genome-scale metabolic model of Escherichia coli str. K-12 substr. MG1655. It holds 5 reactions and 4 genes.
The model file names no subsystems; reactions are grouped by the subsystem or pathway that their identifiers have in BiGG, VMH, KEGG or MetaCyc, so a group may be only a fragment of its pathway.

reaction | equation | compartment | EC | gene rule | PMID
DHGLYH: Dehydroglycine Hydratase | Dehydroglycine + H2O + H+ -> Glyoxylate + Ammonium | cytosol | - | - | -
GLXCL: Glyoxalate carboligase | 2 Glyoxylate + H+ + 0.951382 prot_pool -> 2-Hydroxy-3-oxopropanoate + CO2 | cytosol | 4.1.1.47 | gcl | -
GLYCLTDx: Glycolate dehydrogenase (NAD) | Glyoxylate + H+ + Nicotinamide adenine dinucleotide - reduced + 0.0484346 prot_pool -> Glycolate + Nicotinamide adenine dinucleotide | cytosol | 1.1.1.79, 1.1.1.26, 1.1.1.29 | ghrB or ghrA | -
GLYCLTDy: Glycolate dehydrogenase (NADP) | Glyoxylate + H+ + Nicotinamide adenine dinucleotide phosphate - reduced + 1.29178e-05 prot_pool -> Glycolate + Nicotinamide adenine dinucleotide phosphate | cytosol | 1.1.1.79 | ghrA or ghrB | -
GLYCK: Glycerate kinase | ATP + (R)-Glycerate + 0.0307413 prot_pool -> 3-Phospho-D-glycerate + ADP + H+ | cytosol | 2.7.1.31 | glxK | -